O-glycan degradation in Escherichia coli H591
Subsystem of AGORA2 Escherichia coli H591, a genome-scale metabolic model of Escherichia coli H591, version 2.01. It holds 5 reactions and 3 genes.

1. GD1b synthase
   CMP-N-acetyl-beta-neuraminate(2-) + ganglioside GM1 ⇌ CMP + GD1b + H+  (cytosol)
   Genes: ECPG_RS21440 or WP_000347235.1

2. GD2 synthase
   N-Acetyl-D-galactosaminyl-1,4-beta-N-acetylneuraminyl-2,3-alpha-D- galactosyl-1,4-beta-D-glucosylceramide + CMP-N-acetyl-beta-neuraminate(2-) ⇌ CMP + GD2 + H+  (cytosol)
   Genes: ECPG_RS21440 or WP_000347235.1

3. GQ1 synthase
   CMP-N-acetyl-beta-neuraminate(2-) + GT1a ⇌ CMP + GQ1 + H+  (cytosol)
   Genes: ECPG_RS21440 or WP_000347235.1

4. GT1b synthase
   CMP-N-acetyl-beta-neuraminate(2-) + N-acetylneuraminosyl-D-galactosyl-N-acetyl-D-galactosaminyl-(N-acetylneuraminosyl)-D-galactosyl-D-glucosylceramide dianion ⇌ CMP + GT1b + H+  (cytosol)
   Genes: ECPG_RS21440 or WP_000347235.1

5. Sialidase, Cytosol (Neu2)
   GT1b + H2O → N-acetylneuraminate + GD1b  (cytosol)
   Genes: WP_000871512.1
   MetaNetX MNXR85310